bja00340 in an organism or community that the file does not name
Subsystem of Supplementary_file_-_S4 (zoey-rw/soil_microbe_GEMs), a genome-scale metabolic model of an organism or community that the file does not name. It holds 16 reactions and 15 genes.

- H2O + 4-Imidazolone-5-propanoate + O2 → H+ + Hydantoin-5-propionate + Hydrogen peroxide in the cytoplasm. 4-imidazolone-5-propanoate:oxygen oxidoreductase (EC 1.14.13.-), encoded by blr7582.
- H2O + Hydantoin-5-propionate → N-Carbamyl-L-glutamat in the cytoplasm. N-Carbamyl-L-glutamate synthesis, no gene assigned.
- H2O + H+ + N-Carbamyl-L-glutamat → CO2 + L-Glutamate + NH3 in the cytoplasm. N-carbamyl-L-glutamate amidohydrolase (EC 3.5.1.87), no gene assigned.
- L-Glutamate + 3-(Imidazol-4-yl)-2-oxopropyl phosphate → 2-Oxoglutarate + L-Histidinol phosphate in the cytoplasm. 5-Amino-2-oxopentanoate:2-oxoglutarate aminotransferase (EC 2.6.1.9), encoded by bll1397 or blr6225.
- H2O + L-Histidinol phosphate → Phosphate + L-Histidinol in the cytoplasm. L-Histidinol-phosphate phosphohydrolase (EC 3.1.3.15), no gene assigned.
- NAD+ + L-Histidinol ⇌ H+ + NADH + L-Histidinal in the cytoplasm. L-Histidinol:NAD+ oxidoreductase (EC 1.1.1.23), encoded by blr1256.
- H2O + NAD+ + L-Histidinal → 2 H+ + NADH + L-Histidine in the cytoplasm. L-histidinal:NAD+ oxidoreductase (EC 1.1.1.23), encoded by blr1256.
- ATP + 5-Phospho-alpha-D-ribose 1-diphosphate → Diphosphate + 1-(5-Phosphoribosyl)-ATP in the cytoplasm. 1-(5-phospho-D-ribosyl)-ATP:diphosphate phospho-alpha-D-ribosyl-transferase (EC 2.4.2.17), encoded by blr7524 and blr7525.
- H2O + 1-(5-Phosphoribosyl)-ATP → H+ + Diphosphate + 1-(5-Phosphoribosyl)-AMP in the cytoplasm. Phosphoribosyl-ATP pyrophosphohydrolase (EC 3.6.1.31), encoded by blr0655 or blr1323.
- H2O + 1-(5-Phosphoribosyl)-AMP → 1-(5-Phosphoribosyl)-5-[(5-phosphoribosylamino)methylideneamino]imidazole-4-carboxamide in the cytoplasm. 1-(5-phospho-D-ribosyl)-AMP 1,6-hydrolase (EC 3.5.4.19), encoded by bll5521.
- 1-(5-Phosphoribosyl)-5-[(5-phosphoribosylamino)methylideneamino]imidazole-4-carboxamide ⇌ 5-[(5-phospho-1-deoxyribulos-1-ylamino)methylideneamino]-1-(5-phosphoribosyl)imidazole-4-carboxamide in the cytoplasm. N-(5'-Phospho-D-ribosylformimino)-5-amino-1- (5''-phospho-D-ribosyl)-4-imidazolecarboxamide ketol-isomerase (EC 5.3.1.16), encoded by blr0653.
- L-Glutamine + 5-[(5-phospho-1-deoxyribulos-1-ylamino)methylideneamino]-1-(5-phosphoribosyl)imidazole-4-carboxamide → H+ + L-Glutamate + 5-Amino-1-(5-Phospho-D-ribosyl)imidazole-4-carboxamide + D-erythro-1-(Imidazol-4-yl)glycerol 3-phosphate in the cytoplasm. Imidazole-glycerol-3-phosphate synthase (EC 2.4.2.-, 4.1.3.-), encoded by blr0654 or blr0652.
- D-erythro-1-(Imidazol-4-yl)glycerol 3-phosphate → H2O + 3-(Imidazol-4-yl)-2-oxopropyl phosphate in the cytoplasm. D-erythro-1-(Imidazol-4-yl)glycerol 3-phosphate hydro-lyase (EC 4.2.1.19), encoded by blr0650.
- H2O + 4-Imidazolone-5-propanoate → H+ + N-Formimino-L-glutamate in the cytoplasm. 4-imidazolone-5-propanoate amidohydrolase (EC 3.5.2.7), encoded by bll6243.
- H2O + N-Formimino-L-glutamate → L-Glutamate + Formamide in the cytoplasm. N-Formimino-L-glutamate formiminohydrolase (EC 3.5.3.8), no gene assigned.
- 4-Imidazolone-5-propanoate ⇌ H2O + H+ + Urocanate in the cytoplasm. 4,5-Dihydro-4-oxo-5-imidazolepropanoate hydro-lyase (EC 4.2.1.49), encoded by bll6241.